AGORA2 Escherichia albertii TW11588: Sulfur metabolism
Organism: Escherichia albertii TW11588
8 reactions and 10 genes.

reaction | equation | compartment | EC | gene rule | PMID
Adenosine phosphosulfate reductase (Menaquinol) | Menaquinol 8 + Phosphoadenosine phosphosulfate → 2 H+ + Menaquinone 8 + adenosine 3,5-bismonophosphate(4-) + Sulfite | cytosol | 1.8.4.8 | 754333.3.3984_12.peg | -
sulfite reductase (NADPH2) | 5 H+ + 3 NADPH + Sulfite → 3 H2O + Hydrogen sulfide + 3 NADP+ | cytosol | 1.8.1.2 | 754333.3.3982_15.peg or 754333.3.3983_14.peg | -
Thiosulfate Sulfurtransferase | hydrogen cyanide + thiosulfate(2-) ⇌ H+ + Sulfite + thiocyanate | cytosol | 2.8.1.1 | ESO_RS0120885 | -
Sulfate adenyltransferase | ATP + GTP + H2O + sulfate → 5-adenylyl sulfate(2-) + GDP + phosphate + Diphosphate | cytosol | 2.7.7.4 | ESO_RS0118725 and ESO_RS0118720 | -
Taurine dioxygenase | 2-Oxoglutarate + O2 + Taurine → Aminoacetaldehyde + CO2 + H+ + Sulfite + Succinate | cytosol | 1.14.11.17 | ESO_RS0102385 | -
FMN-dependent monooxygenase taurine | Reduced FMN + O2 + Taurine → Aminoacetaldehyde + FMN + H2O + H+ + Sulfite | cytosol | - | ESO_RS0100890 | -
AMP,sulfite:thioredoxin-disulfide oxidoreductase(adenosine-5-phosphosulfate-forming) | H2O + Phosphoadenosine phosphosulfate + Reduced thioredoxin → AMP + 2 H+ + phosphate + Sulfite + Oxidized thioredoxin | cytosol | 1.8.4.10 | ESO_RS0118705 and unknown gene | -
Thioredoxin reductase (EC 1.8.1.9) | H+ + NADPH + Oxidized thioredoxin ⇌ NADP+ + Reduced thioredoxin | cytosol | 1.8.1.9 | ESO_RS0105055 | -

Genes: 754333.3.3984_12.peg, ESO_RS0118705, ESO_RS0118725, ESO_RS0118720, 754333.3.3982_15.peg, 754333.3.3983_14.peg, ESO_RS0102385, ESO_RS0100890, ESO_RS0120885, ESO_RS0105055